Biosynthesis of unsaturated fatty acids in Saccharomyces cerevisiae S288C
Subsystem of The Consensus Genome-Scale Metabolic Model of Yeast (hongzhonglu/digital_cell_course), a genome-scale metabolic model of Saccharomyces cerevisiae S288C. It holds 43 reactions and 9 genes.

- decanoyl-CoA + H2O → CoA + decanoate + H+ in the peroxisome. peroxisomal acyl-CoA thioesterase (EC 3.1.2.2), encoded by TES1. PMID 10092594.
- H2O + lauroyl-CoA → CoA + H+ + laurate in the peroxisome. peroxisomal acyl-CoA thioesterase (EC 3.1.2.2), encoded by TES1. PMID 10092594.
- H2O + palmitoyl-CoA → CoA + H+ + palmitate in the peroxisome. peroxisomal acyl-CoA thioesterase (EC 3.1.2.2), encoded by TES1. PMID 10092594.
- H2O + myristoyl-CoA → CoA + H+ + myristate in the peroxisome. peroxisomal acyl-CoA thioesterase (EC 3.1.2.2), encoded by TES1. PMID 10092594.
- H2O + stearoyl-CoA → CoA + H+ + stearate in the peroxisome. peroxisomal acyl-CoA thioesterase (EC 3.1.2.2), encoded by TES1. PMID 10092594.
- H2O + octanoyl-CoA → CoA + H+ + octanoate in the peroxisome. peroxisomal acyl-CoA thioesterase (EC 3.1.2.2), encoded by TES1. PMID 10092594.
- H+ + NADPH + trans-but-2-enoyl-ACP → NADP(+) + butanoyl-ACP in the mitochondrion. enoyl-ACP reductase (butanoyl-ACP) (EC 1.3.1.104), encoded by ETR1. PMID 11509667.
- H+ + NADPH + trans-hex-2-enoyl-ACP → NADP(+) + hexanoyl-ACP in the mitochondrion. enoyl-ACP reductase (hexanoyl-ACP) (EC 1.3.1.104), encoded by ETR1. PMID 11509667.
- H+ + NADPH + trans-oct-2-enoyl-ACP → NADP(+) + octanoyl-ACP in the mitochondrion. enoyl-ACP reductase (octanoyl-ACP) (EC 1.3.1.104), encoded by ETR1. PMID 11509667.
- lauroyl-CoA + malonyl-CoA + H+ → CO2 + CoA + 3-oxotetradecanoyl-CoA in the endoplasmic reticulum membrane. elongase I (3-oxotetradecanoyl-CoA) (EC 2.3.1.199), encoded by ELO1. PMID 22345606.
- H+ + 3-oxotetradecanoyl-CoA + NADPH → NADP(+) + (S)-3-hydroxytetradecanoyl-CoA in the endoplasmic reticulum membrane. B-ketoacyl-CoA reductase ((S)-3-hydroxytetradecanoyl-CoA) (EC 1.1.1.330), encoded by IFA38. PMID 22345606.
- (S)-3-hydroxytetradecanoyl-CoA ⇌ H2O + trans-tetradec-2-enoyl-CoA in the endoplasmic reticulum membrane. B-hydroxyacyl-CoA dehydratase (trans-tetradec-2-enoyl-CoA) (EC 4.2.1.134), encoded by PHS1. PMID 22345606.
- H+ + NADPH + trans-tetradec-2-enoyl-CoA → myristoyl-CoA + NADP(+) in the endoplasmic reticulum membrane. trans-2-enoyl-CoA reductase (n-C14:0CoA) (EC 1.3.1.93), encoded by TSC13. PMID 22345606.
- malonyl-CoA + H+ + myristoyl-CoA → CO2 + CoA + 3-oxopalmitoyl-CoA in the endoplasmic reticulum membrane. elongase I (3-oxopalmitoyl-CoA) (EC 2.3.1.199), encoded by ELO1. PMID 22345606.
- H+ + 3-oxopalmitoyl-CoA + NADPH → NADP(+) + (S)-3-hydroxypalmitoyl-CoA in the endoplasmic reticulum membrane. B-ketoacyl-CoA reductase ((S)-3-hydroxypalmitoyl-CoA) (EC 1.1.1.330), encoded by IFA38. PMID 22345606.
- (S)-3-hydroxypalmitoyl-CoA ⇌ H2O + trans-hexadec-2-enoyl-CoA in the endoplasmic reticulum membrane. B-hydroxyacyl-CoA dehydratase (trans-hexadec-2-enoyl-CoA) (EC 4.2.1.134), encoded by PHS1. PMID 22345606.
- H+ + NADPH + trans-hexadec-2-enoyl-CoA → palmitoyl-CoA + NADP(+) in the endoplasmic reticulum membrane. trans-2-enoyl-CoA reductase (n-C16:0CoA) (EC 1.3.1.93), encoded by TSC13. PMID 22345606.
- malonyl-CoA + H+ + palmitoyl-CoA → CO2 + CoA + 3-oxooctadecanoyl-CoA in the endoplasmic reticulum membrane. elongase II (3-oxooctadecanoyl-CoA) (EC 2.3.1.199), encoded by ELO2. PMID 22345606.
- H+ + 3-oxooctadecanoyl-CoA + NADPH → NADP(+) + 3-hydroxyoctadecanoyl-CoA in the endoplasmic reticulum membrane. B-ketoacyl-CoA reductase (3-hydroxyoctadecanoyl-CoA) (EC 1.1.1.330), encoded by IFA38. PMID 22345606.
- 3-hydroxyoctadecanoyl-CoA ⇌ H2O + trans-octadec-2-enoyl-CoA in the endoplasmic reticulum membrane. B-hydroxyacyl-CoA dehydratase (trans-octadec-2-enoyl-CoA) (EC 4.2.1.134), encoded by PHS1. PMID 22345606.
- H+ + NADPH + trans-octadec-2-enoyl-CoA → stearoyl-CoA + NADP(+) in the endoplasmic reticulum membrane. trans-2-enoyl-CoA reductase (n-C18:0CoA) (EC 1.3.1.93), encoded by TSC13. PMID 22345606.
- malonyl-CoA + H+ + stearoyl-CoA → CO2 + CoA + 3-oxoicosanoyl-CoA in the endoplasmic reticulum membrane. elongase II or III (3-oxoicosanoyl-CoA) (EC 2.3.1.199), encoded by ELO2 or ELO3. PMID 22345606.
- H+ + 3-oxoicosanoyl-CoA + NADPH → NADP(+) + 3-hydroxyicosanoyl-CoA in the endoplasmic reticulum membrane. B-ketoacyl-CoA reductase (3-hydroxyicosanoyl-CoA) (EC 1.1.1.330), encoded by IFA38. PMID 22345606.
- 3-hydroxyicosanoyl-CoA ⇌ H2O + trans-icos-2-enoyl-CoA in the endoplasmic reticulum membrane. B-hydroxyacyl-CoA dehydratase (trans-icos-2-enoyl-CoA) (EC 4.2.1.134), encoded by PHS1. PMID 22345606.
- H+ + NADPH + trans-icos-2-enoyl-CoA → icosanoyl-CoA + NADP(+) in the endoplasmic reticulum membrane. trans-2-enoyl-CoA reductase (n-C20:0CoA) (EC 1.3.1.93), encoded by TSC13. PMID 22345606.
- malonyl-CoA + H+ + icosanoyl-CoA → CO2 + CoA + 3-oxodocosanoyl-CoA in the endoplasmic reticulum membrane. elongase II or III (3-oxodocosanoyl-CoA) (EC 2.3.1.199), encoded by ELO2 or ELO3. PMID 22345606.
- H+ + 3-oxodocosanoyl-CoA + NADPH → NADP(+) + 3-hydroxydocosanoyl-CoA in the endoplasmic reticulum membrane. B-ketoacyl-CoA reductase (3-hydroxydocosanoyl-CoA) (EC 1.1.1.330), encoded by IFA38. PMID 22345606.
- 3-hydroxydocosanoyl-CoA ⇌ H2O + trans-docos-2-enoyl-CoA in the endoplasmic reticulum membrane. B-hydroxyacyl-CoA dehydratase (trans-docos-2-enoyl-CoA) (EC 4.2.1.134), encoded by PHS1. PMID 22345606.
- H+ + NADPH + trans-docos-2-enoyl-CoA → docosanoyl-CoA + NADP(+) in the endoplasmic reticulum membrane. trans-2-enoyl-CoA reductase (n-C22:0CoA) (EC 1.3.1.93), encoded by TSC13. PMID 22345606.
- malonyl-CoA + H+ + docosanoyl-CoA → CO2 + CoA + 3-oxotetracosanoyl-CoA in the endoplasmic reticulum membrane. elongase II or III (3-oxotetracosanoyl-CoA) (EC 2.3.1.199), encoded by ELO2 or ELO3. PMID 22345606.
- H+ + 3-oxotetracosanoyl-CoA + NADPH → NADP(+) + 3-hydroxytetracosanoyl-CoA in the endoplasmic reticulum membrane. B-ketoacyl-CoA reductase (3-hydroxytetracosanoyl-CoA) (EC 1.1.1.330), encoded by IFA38. PMID 22345606. MetaNetX ID curated (PR #220)
- 3-hydroxytetracosanoyl-CoA → H2O + trans-tetracos-2-enoyl-CoA in the endoplasmic reticulum membrane. B-hydroxyacyl-CoA dehydratase (trans-tetracos-2-enoyl-CoA) (EC 4.2.1.134), encoded by PHS1. PMID 22345606. MetaNetX ID curated (PR #220) | rxnDirection curated (PR #227)
- H+ + NADPH + trans-tetracos-2-enoyl-CoA → tetracosanoyl-CoA + NADP(+) in the endoplasmic reticulum membrane. trans-2-enoyl-CoA reductase (n-C24:0CoA) (EC 1.3.1.93), encoded by TSC13. PMID 22345606.
- H+ + stearoyl-CoA + oxygen + NADH → 2 H2O + NAD + oleoyl-CoA in the endoplasmic reticulum membrane. stearoyl-CoA desaturase (n-C18:0CoA -> n-C18:1CoA), ER membrane (EC 1.14.19.1), encoded by OLE1. PMID 22345606.
- H+ + palmitoyl-CoA + oxygen + NADH → 2 H2O + palmitoleoyl-CoA(4-) + NAD in the endoplasmic reticulum membrane. palmitoyl-CoA desaturase (n-C16:0CoA -> n-C16:1CoA), ER membrane (EC 1.14.19.1), encoded by OLE1. PMID 22345606.
- H+ + 3-oxohexacosanoyl-CoA + NADPH → NADP(+) + (S)-3-hydroxyhexacosanoyl-CoA in the endoplasmic reticulum membrane. B-ketoacyl-CoA reductase ((S)-3-hydroxyhexacosanoyl-CoA) (EC 1.1.1.330), encoded by IFA38. PMID 22345606.
- (S)-3-hydroxyhexacosanoyl-CoA ⇌ H2O + trans-hexacos-2-enoyl-CoA in the endoplasmic reticulum membrane. B-hydroxyacyl-CoA dehydratase (trans-hexacos-2-enoyl-CoA) (EC 4.2.1.134), encoded by PHS1. PMID 22345606.
- H+ + NADPH + trans-hexacos-2-enoyl-CoA → NADP(+) + hexacosanoyl-CoA in the endoplasmic reticulum membrane. trans-2-enoyl-CoA reductase (n-C26:0CoA) (EC 1.3.1.93), encoded by TSC13. PMID 22345606.
- H2O + butanoyl-CoA → CoA + 5 H+ + butyrate in the peroxisome. peroxisomal acyl-CoA thioesterase (4:0) (EC 3.1.2.2), encoded by TES1. PMID 16490786. model.S(608,926) curated (PR #222)
- H2O + hexanoyl-CoA → CoA + 5 H+ + hexanoate in the peroxisome. peroxisomal acyl-CoA thioesterase (6:0) (EC 3.1.2.2), encoded by TES1. PMID 16490786. model.S(608,927) curated (PR #222)
- H2O + palmitoleoyl-CoA(4-) → CoA + H+ + palmitoleate in the peroxisome. peroxisomal acyl-CoA thioesterase (16:1) (EC 3.1.2.2), encoded by TES1. PMID 16490786.
- H2O + oleoyl-CoA → CoA + H+ + oleate in the peroxisome. peroxisomal acyl-CoA thioesterase (18:1) (EC 3.1.2.2), encoded by TES1. PMID 16490786.
- H2O + trans-2,cis-9-octadecadienoyl-CoA → CoA + H+ + (9Z,12Z)-octadecadienoate in the cytoplasm. palmitoyl-CoA hydrolase (EC 3.1.2.-, 3.1.2.2), no gene assigned. metabolites observed in metabolomics data (PR #156)